One subsystem of AGORA2 Enterococcus faecium Com15, a genome-scale metabolic model of Enterococcus faecium Com15, version 2.01: 135 reactions and 57 genes.

1. 14-methyl-hexa-decanoyl-ACP[acyl-carrier-protein] transferase, EC 2.3.1.180
   14-methyl-hexa-decanoyl-ACP + CoA ⇌ acyl carrier protein + fa12coa,Anteiso-C17:0 CoA Anteisoheptadecanoyl-CoA  (cytosol)
   Genes: WP_002315284.1 or EFWG_RS16875 or EFWG_RS11420

2. 2-methylbutanoyl-CoA[acyl-carrier-protein] transferase, EC 2.3.1.180
   2-methylbutanoyl-CoA(4-) + acyl carrier protein ⇌ 2-methylbutanoyl-ACP,2-methylbutyryl-ACP + CoA  (cytosol)
   Genes: EFWG_RS11420 or EFWG_RS16875 or WP_002315284.1

3. 12-methyl-tetra-decanoyl-ACP[acyl-carrier-protein] transferase, EC 2.3.1.180
   12-methyl-tetra-decanoyl-ACP + CoA ⇌ acyl carrier protein + fa4coa,Anteiso-C15:0 CoA Anteisopentadecanoyl-CoA  (cytosol)
   Genes: EFWG_RS11420 or WP_002315284.1 or EFWG_RS16875

4. 2-methylpropionyl-CoA[acyl-carrier-protein] transferase, EC 2.3.1.180
   acyl carrier protein + isobutyryl-CoA(4-) ⇌ 2-methylpropionyl-ACP,isobutyryl-ACP + CoA  (cytosol)
   Genes: WP_002315284.1 or EFWG_RS16875 or EFWG_RS11420

5. 14-methyl-pentadecanoyl-ACP[acyl-carrier-protein] transferase, EC 2.3.1.180
   14-methyl-pentadecanoyl-ACP + CoA ⇌ acyl carrier protein + fa6coa,Iso-C16:0 CoA Isohexadecanoyl-CoA  (cytosol)
   Genes: EFWG_RS11420 or WP_002315284.1 or EFWG_RS16875

6. 15-methyl-hexa-decanoyl-ACP[acyl-carrier-protein] transferase, EC 2.3.1.180
   15-methyl-hexa-decanoyl-ACP + CoA ⇌ acyl carrier protein + fa11coa, Iso-C17:0 CoA Isoheptadecanoyl-CoA  (cytosol)
   Genes: WP_002315284.1 or EFWG_RS16875 or EFWG_RS11420

7. 13-methyl-tetra-decanoyl-ACP[acyl-carrier-protein] transferase, EC 2.3.1.180
   13-methyl-tetra-decanoyl-ACP + CoA ⇌ acyl carrier protein + fa3coa,Iso-C15:0 CoA Isopentadecanoyl-CoA  (cytosol)
   Genes: EFWG_RS16875 or WP_002315284.1 or EFWG_RS11420

8. 12-methyl-tridecanoyl-ACP[acyl-carrier-protein] transferase, EC 2.3.1.180
   12-methyl-tridecanoyl-ACP + CoA ⇌ acyl carrier protein + fa1coa,Iso-C14:0 CoA Isotetradecanoyl-CoA  (cytosol)
   Genes: EFWG_RS16875 or WP_002315284.1 or EFWG_RS11420

9. 3-methylbutanoyl-CoA[acyl-carrier-protein] transferase, EC 2.3.1.180
   acyl carrier protein + Isovaleryl-CoA ⇌ 3-methylbutanoyl-ACP,isovaleryl-ACP + CoA  (cytosol)
   Genes: WP_002315284.1 or EFWG_RS16875 or EFWG_RS11420

10. hexadecanoyl-ACP[acyl-carrier-protein] transferase, EC 2.3.1.180
   CoA + Palmitoyl-ACP (n-C16:0ACP) ⇌ acyl carrier protein + Palmitoyl-CoA (n-C16:0CoA)  (cytosol)
   Genes: WP_002315284.1 or EFWG_RS16875 or EFWG_RS11420

11. stearyl-ACP[acyl-carrier-protein] transferase, EC 2.3.1.180
   CoA + Octadecanoyl-ACP (n-C18:0ACP) ⇌ acyl carrier protein + Stearoyl-CoA (n-C18:0CoA)  (cytosol)
   Genes: WP_002315284.1 or EFWG_RS16875 or EFWG_RS11420

12. tetradecanoyl-ACP[acyl-carrier-protein] transferase, EC 2.3.1.180
   CoA + Myristoyl-ACP (n-C14:0ACP) ⇌ acyl carrier protein + Tetradecanoyl-CoA (n-C14:0CoA)  (cytosol)
   Genes: EFWG_RS11420 or EFWG_RS16875 or WP_002315284.1

13. myristoyl-1-acylglycerol-3-phosphate O-acyltransferase, EC 2.3.1.51
   1-tetradecanoyl-sn-glycerol 3-phosphate + Tetradecanoyl-CoA (n-C14:0CoA) → CoA + 1,2-ditetradecanoyl-sn-glycerol 3-phosphate  (cytosol)
   Genes: EFWG_RS14420 or WP_002309961.1

14. CDP-diacylglycerol synthetase (n-C14:0), EC 2.7.7.41
   CTP + H+ + 1,2-ditetradecanoyl-sn-glycerol 3-phosphate → CDP-1,2-ditetradecanoylglycerol + Diphosphate  (cytosol)
   Genes: WP_002308898.1 or EFWG_RS07795

15. Phosphatidylglycerol synthase (n-C14:0), EC 2.7.8.5
   CDP-1,2-ditetradecanoylglycerol + Glycerol 3-phosphate → CMP + H+ + Phosphatidylglycerophosphate (ditetradecanoyl, n-C14:0)  (cytosol)
   Genes: EFWG_RS16055 or WP_002293081.1 or EFWG_RS16710

16. phosphatidylglycerol phosphate phosphatase (n-C14:0), EC 3.1.3.27
   H2O + Phosphatidylglycerophosphate (ditetradecanoyl, n-C14:0) → Phosphatidylglycerol (ditetradecanoyl, n-C14:0) + phosphate  (cytosol)
   Genes: WP_002290997.1

17. myristoyl-cardiolipin synthase, EC 2.7.8.-
   2 Phosphatidylglycerol (ditetradecanoyl, n-C14:0) ⇌ cardiolipin (tetratetradecanoyl, n-C14:0) + Glycerol  (cytosol)
   Genes: EFWG_RS10930 or EFWG_RS06645

18. palmitoyl-cardiolipin synthase, EC 2.7.8.-
   2 Phosphatidylglycerol (dihexadecanoyl, n-C16:0) ⇌ cardiolipin (tetrahexadecanoyl, n-C16:0) + Glycerol  (cytosol)
   Genes: EFWG_RS06645 or EFWG_RS10930

19. stearoyl-cardiolipin synthase, EC 2.7.8.-
   2 Phosphatidylglycerol (dioctadecanoyl, n-C18:0) ⇌ cardiolipin (tetraoctadecanoyl, n-C18:0) + Glycerol  (cytosol)
   Genes: EFWG_RS06645 or EFWG_RS10930

20. anteisopentadecanoyl-cardiolipin synthase, EC 2.7.8.-
   2 Phosphatidylglycerol (12-methyl-tetradecanoyl, anteiso-C15) ⇌ cardiolipin (12-methyl-tetradecanoyl, anteiso-C15) + Glycerol  (cytosol)
   Genes: EFWG_RS10930 or EFWG_RS06645

21. anteisoheptadecanoyl-cardiolipin synthase, EC 2.7.8.-
   2 Phosphatidylglycerol (14-methyl-hexadecanoyl, anteiso-C17) ⇌ cardiolipin (14-methyl-hexadecanoyl, anteiso-C17) + Glycerol  (cytosol)
   Genes: EFWG_RS10930 or EFWG_RS06645

22. isotetradecanoyl-cardiolipin synthase, EC 2.7.8.-
   2 Phosphatidylglycerol (12-methyltridecanoyl, iso-C14) ⇌ cardiolipin (12-methyl-tridecanoyl, iso-C14) + Glycerol  (cytosol)
   Genes: EFWG_RS06645 or EFWG_RS10930

23. isopentadecanoyl-cardiolipin synthase, EC 2.7.8.-
   2 Phosphatidylglycerol (13-methyltetradecanoyl, iso-C15) ⇌ cardiolipin (13-methyl-tetradecanoyl, iso-C15) + Glycerol  (cytosol)
   Genes: EFWG_RS06645 or EFWG_RS10930

24. isohexadecanoyl-cardiolipin synthase, EC 2.7.8.-
   2 Phosphatidylglycerol (14-methylpentadecanoyl, iso-C16) ⇌ cardiolipin (14-methyl-pentadecanoyl, iso-C16) + Glycerol  (cytosol)
   Genes: EFWG_RS10930 or EFWG_RS06645

25. isoheptadecanoyl-cardiolipin synthase, EC 2.7.8.-
   2 Phosphatidylglycerol (15-methyl-hexadecanoyl, iso-C17) ⇌ cardiolipin (15-methyl-hexadecanoyl, iso-C17) + Glycerol  (cytosol)
   Genes: EFWG_RS06645 or EFWG_RS10930

26. Glycerol dehydrogenase, EC 1.1.1.6
   Glycerol + NAD+ → glycerone + H+ + NADH  (cytosol)
   Genes: (WP_002315749.1 or EFWG_RS15180) or (EFWG_RS15180 or WP_002315749.1)

27. Glycerol Kinase, EC 2.7.1.30
   ATP + Glycerol → ADP + Glycerol 3-phosphate + H+  (cytosol)
   Genes: WP_002292557.1 or EFWG_RS16730

28. glycerol-3-phosphate acyltransferase (C12:0), EC 2.3.1.15
   Dodecanoyl-ACP (n-C12:0ACP) + Glycerol 3-phosphate → 1-acyl-sn-glycerol 3-phosphate(2-) + acyl carrier protein  (cytosol)
   Genes: WP_002290229.1 or (EFWG_RS10580 and EFWG_RS13380)

29. 1-tetradecanoyl-sn-glycerol 3-phosphate O-acyltransferase (n-C12:0), EC 2.3.1.51
   1-acyl-sn-glycerol 3-phosphate(2-) + Dodecanoyl-ACP (n-C12:0ACP) → acyl carrier protein + 1,2-didodecanoyl-sn-glycerol 3-phosphate  (cytosol)
   Genes: EFWG_RS14420 or WP_002309961.1

30. CDP-diacylglycerol synthetase (n-C12:0), EC 2.7.7.41
   CTP + H+ + 1,2-didodecanoyl-sn-glycerol 3-phosphate → CDP-1,2-didodecanoylglycerol + Diphosphate  (cytosol)
   Genes: EFWG_RS07795 or WP_002308898.1

31. Phosphatidylglycerol synthase (n-C12:0), EC 2.7.8.5
   CDP-1,2-didodecanoylglycerol + Glycerol 3-phosphate → CMP + H+ + Phosphatidylglycerophosphate (didodecanoyl, n-C12:0)  (cytosol)
   Genes: EFWG_RS16055 or WP_002293081.1 or EFWG_RS16710

32. phosphatidylglycerol phosphate phosphatase (n-C14:0), EC 3.1.3.27
   H2O + Phosphatidylglycerophosphate (didodecanoyl, n-C12:0) → Phosphatidylglycerol (didodecanoyl, n-C12:0) + phosphate  (cytosol)
   Genes: WP_002290997.1

33. glycerol-3-phosphate acyltransferase (C14:0), EC 2.3.1.15
   Glycerol 3-phosphate + Myristoyl-ACP (n-C14:0ACP) → 1-tetradecanoyl-sn-glycerol 3-phosphate + acyl carrier protein  (cytosol)
   Genes: WP_002290229.1 or (EFWG_RS13380 and EFWG_RS10580)

34. 1-tetradecanoyl-sn-glycerol 3-phosphate O-acyltransferase (n-C14:0), EC 2.3.1.51
   1-tetradecanoyl-sn-glycerol 3-phosphate + Myristoyl-ACP (n-C14:0ACP) → acyl carrier protein + 1,2-ditetradecanoyl-sn-glycerol 3-phosphate  (cytosol)
   Genes: WP_002309961.1 or EFWG_RS14420

35. glycerol-3-phosphate acyltransferase (C14:1), EC 2.3.1.15
   Glycerol 3-phosphate + cis-tetradec-7-enoyl-[acyl-carrier protein] (n-C14:1) → 1-tetradec-7-enoyl-sn-glycerol 3-phosphate + acyl carrier protein  (cytosol)
   Genes: WP_002290229.1 or (EFWG_RS10580 and EFWG_RS13380)

36. 1-tetradec-7-enoyl-sn-glycerol 3-phosphate O-acyltransferase (n-C14:1), EC 2.3.1.51
   1-tetradec-7-enoyl-sn-glycerol 3-phosphate + cis-tetradec-7-enoyl-[acyl-carrier protein] (n-C14:1) → acyl carrier protein + 1,2-ditetradec-7-enoyl-sn-glycerol 3-phosphate  (cytosol)
   Genes: WP_002309961.1 or EFWG_RS14420

37. CDP-diacylglycerol synthetase (n-C14:1), EC 2.7.7.41
   CTP + H+ + 1,2-ditetradec-7-enoyl-sn-glycerol 3-phosphate → CDP-1,2-ditetradec-7-enoylglycerol + Diphosphate  (cytosol)
   Genes: WP_002308898.1 or EFWG_RS07795

38. Phosphatidylglycerol synthase (n-C14:1), EC 2.7.8.5
   CDP-1,2-ditetradec-7-enoylglycerol + Glycerol 3-phosphate → CMP + H+ + Phosphatidylglycerophosphate (ditetradec-7-enoyl, n-C14:1)  (cytosol)
   Genes: WP_002293081.1 or EFWG_RS16055 or EFWG_RS16710

39. phosphatidylglycerol phosphate phosphatase (n-C14:1), EC 3.1.3.27
   H2O + Phosphatidylglycerophosphate (ditetradec-7-enoyl, n-C14:1) → Phosphatidylglycerol (ditetradec-7-enoyl, n-C14:1) + phosphate  (cytosol)
   Genes: WP_002290997.1

40. glycerol-3-phosphate acyltransferase (C16:0), EC 2.3.1.15
   Glycerol 3-phosphate + Palmitoyl-ACP (n-C16:0ACP) → 1-hexadecanoyl-sn-glycerol 3-phosphate + acyl carrier protein  (cytosol)
   Genes: WP_002290229.1 or (EFWG_RS10580 and EFWG_RS13380)

41. palmitoyl-1-acylglycerol-3-phosphate O-acyltransferase, EC 2.3.1.51
   1-hexadecanoyl-sn-glycerol 3-phosphate + Palmitoyl-CoA (n-C16:0CoA) → CoA + 1,2-dihexadecanoyl-sn-glycerol 3-phosphate  (cytosol)
   Genes: WP_002309961.1 or EFWG_RS14420

42. CDP-diacylglycerol synthetase (n-C16:0), EC 2.7.7.41
   CTP + H+ + 1,2-dihexadecanoyl-sn-glycerol 3-phosphate → CDP-1,2-dihexadecanoylglycerol + Diphosphate  (cytosol)
   Genes: EFWG_RS07795 or WP_002308898.1

43. Phosphatidylglycerol synthase (n-C16:0), EC 2.7.8.5
   CDP-1,2-dihexadecanoylglycerol + Glycerol 3-phosphate → CMP + H+ + Phosphatidylglycerophosphate (dihexadecanoyl, n-C16:0)  (cytosol)
   Genes: WP_002293081.1 or EFWG_RS16055 or EFWG_RS16710

44. phosphatidylglycerol phosphate phosphatase (n-C16:0), EC 3.1.3.27
   H2O + Phosphatidylglycerophosphate (dihexadecanoyl, n-C16:0) → Phosphatidylglycerol (dihexadecanoyl, n-C16:0) + phosphate  (cytosol)
   Genes: WP_002290997.1

45. 1-hexadecanoyl-sn-glycerol 3-phosphate O-acyltransferase (n-C16:0), EC 2.3.1.51
   1-hexadecanoyl-sn-glycerol 3-phosphate + Palmitoyl-ACP (n-C16:0ACP) → acyl carrier protein + 1,2-dihexadecanoyl-sn-glycerol 3-phosphate  (cytosol)
   Genes: WP_002309961.1 or EFWG_RS14420

46. glycerol-3-phosphate acyltransferase (C16:1), EC 2.3.1.15
   Glycerol 3-phosphate + cis-hexadec-9-enoyl-[acyl-carrier protein] (n-C16:1) → 1-hexadec-9-enoyl-sn-glycerol 3-phosphate + acyl carrier protein  (cytosol)
   Genes: WP_002290229.1 or (EFWG_RS13380 and EFWG_RS10580)

47. 1-hexadec-7-enoyl-sn-glycerol 3-phosphate O-acyltransferase (n-C16:1), EC 2.3.1.51
   1-hexadec-9-enoyl-sn-glycerol 3-phosphate + cis-hexadec-9-enoyl-[acyl-carrier protein] (n-C16:1) → acyl carrier protein + 1,2-dihexadec-9-enoyl-sn-glycerol 3-phosphate  (cytosol)
   Genes: WP_002309961.1 or EFWG_RS14420

48. CDP-diacylglycerol synthetase (n-C16:1), EC 2.7.7.41
   CTP + H+ + 1,2-dihexadec-9-enoyl-sn-glycerol 3-phosphate → CDP-1,2-dihexadec-9-enoylglycerol + Diphosphate  (cytosol)
   Genes: EFWG_RS07795 or WP_002308898.1

49. Phosphatidylglycerol synthase (n-C16:1), EC 2.7.8.5
   CDP-1,2-dihexadec-9-enoylglycerol + Glycerol 3-phosphate → CMP + H+ + Phosphatidylglycerophosphate (dihexadec-9-enoyl, n-C16:1)  (cytosol)
   Genes: EFWG_RS16710 or WP_002293081.1 or EFWG_RS16055

50. phosphatidylglycerol phosphate phosphatase (n-C16:1), EC 3.1.3.27
   H2O + Phosphatidylglycerophosphate (dihexadec-9-enoyl, n-C16:1) → Phosphatidylglycerol (dihexadec-9-enoyl, n-C16:1) + phosphate  (cytosol)
   Genes: WP_002290997.1

51. glycerol-3-phosphate acyltransferase (C18:0), EC 2.3.1.15
   Glycerol 3-phosphate + Octadecanoyl-ACP (n-C18:0ACP) → 1-octadecanoyl-sn-glycerol 3-phosphate + acyl carrier protein  (cytosol)
   Genes: WP_002290229.1 or (EFWG_RS10580 and EFWG_RS13380)

52. stearoyl-1-acylglycerol-3-phosphate O-acyltransferase, EC 2.3.1.51
   1-octadecanoyl-sn-glycerol 3-phosphate + Stearoyl-CoA (n-C18:0CoA) → CoA + 1,2-dioctadecanoyl-sn-glycerol 3-phosphate  (cytosol)
   Genes: WP_002309961.1 or EFWG_RS14420

53. CDP-diacylglycerol synthetase (n-C18:0), EC 2.7.7.41
   CTP + H+ + 1,2-dioctadecanoyl-sn-glycerol 3-phosphate → CDP-1,2-dioctadecanoylglycerol + Diphosphate  (cytosol)
   Genes: EFWG_RS07795 or WP_002308898.1

54. Phosphatidylglycerol synthase (n-C18:0), EC 2.7.8.5
   CDP-1,2-dioctadecanoylglycerol + Glycerol 3-phosphate → CMP + H+ + Phosphatidylglycerophosphate (dioctadecanoyl, n-C18:0)  (cytosol)
   Genes: EFWG_RS16710 or WP_002293081.1 or EFWG_RS16055

55. phosphatidylglycerol phosphate phosphatase (n-C18:0), EC 3.1.3.27
   H2O + Phosphatidylglycerophosphate (dioctadecanoyl, n-C18:0) → Phosphatidylglycerol (dioctadecanoyl, n-C18:0) + phosphate  (cytosol)
   Genes: WP_002290997.1

56. Phosphatidylserine syntase (n-C18:0), EC 2.7.8.8
   CDP-1,2-dioctadecanoylglycerol + L-serine → CMP + H+ + phosphatidylserine (dioctadecanoyl, n-C18:0)  (cytosol)

57. Phosphatidylserine decarboxylase (n-C18:0), EC 4.1.1.65
   H+ + phosphatidylserine (dioctadecanoyl, n-C18:0) → CO2 + phosphatidylethanolamine (dioctadecanoyl, n-C18:0)  (cytosol)

58. 1-octadecanoyl-sn-glycerol 3-phosphate O-acyltransferase (n-C18:0), EC 2.3.1.51
   1-octadecanoyl-sn-glycerol 3-phosphate + Octadecanoyl-ACP (n-C18:0ACP) → acyl carrier protein + 1,2-dioctadecanoyl-sn-glycerol 3-phosphate  (cytosol)
   Genes: WP_002309961.1 or EFWG_RS14420

59. glycerol-3-phosphate acyltransferase (C18:1), EC 2.3.1.15
   Glycerol 3-phosphate + cis-octadec-11-enoyl-[acyl-carrier protein] (n-C18:1) → 1-octadec-11-enoyl-sn-glycerol 3-phosphate + acyl carrier protein  (cytosol)
   Genes: WP_002290229.1 or (EFWG_RS10580 and EFWG_RS13380)

60. 1-octadec-7-enoyl-sn-glycerol 3-phosphate O-acyltransferase (n-C18:1), EC 2.3.1.51
   1-octadec-11-enoyl-sn-glycerol 3-phosphate + cis-octadec-11-enoyl-[acyl-carrier protein] (n-C18:1) → acyl carrier protein + 1,2-dioctadec-11-enoyl-sn-glycerol 3-phosphate  (cytosol)
   Genes: EFWG_RS14420 or WP_002309961.1

61. CDP-diacylglycerol synthetase (n-C18:1), EC 2.7.7.41
   CTP + H+ + 1,2-dioctadec-11-enoyl-sn-glycerol 3-phosphate → CDP-1,2-dioctadec-11-enoylglycerol + Diphosphate  (cytosol)
   Genes: EFWG_RS07795 or WP_002308898.1

62. Phosphatidylglycerol synthase (n-C18:1), EC 2.7.8.5
   CDP-1,2-dioctadec-11-enoylglycerol + Glycerol 3-phosphate → CMP + H+ + Phosphatidylglycerophosphate (dioctadec-11-enoyl, n-C18:1)  (cytosol)
   Genes: EFWG_RS16710 or WP_002293081.1 or EFWG_RS16055

63. phosphatidylglycerol phosphate phosphatase (n-C18:1), EC 3.1.3.27
   H2O + Phosphatidylglycerophosphate (dioctadec-11-enoyl, n-C18:1) → Phosphatidylglycerol (dioctadec-11-enoyl, n-C18:1) + phosphate  (cytosol)
   Genes: WP_002290997.1

64. anteisopentadecanoyl-glycerol-3-phosphate O-acyltransferase, EC 2.3.1.15
   fa4coa,Anteiso-C15:0 CoA Anteisopentadecanoyl-CoA + Glycerol 3-phosphate + H+ → 1-anteisopentadecanoyl-sn-glycerol 3-phosphate (12-methyl-tetradecanoyl, anteiso-C15) + CoA  (cytosol)
   Genes: WP_002290229.1 or (EFWG_RS13380 and EFWG_RS10580)

65. anteisopentadecanoyl-1-acylglycerol-3-phosphate O-acyltransferase, EC 2.3.1.51
   1-anteisopentadecanoyl-sn-glycerol 3-phosphate (12-methyl-tetradecanoyl, anteiso-C15) + fa4coa,Anteiso-C15:0 CoA Anteisopentadecanoyl-CoA → CoA + H+ + 1,2-dianteisopentadecanoyl-sn-glycerol 3-phosphate (12-methyl-tetradecanoyl, anteiso-C15)  (cytosol)
   Genes: WP_002309961.1 or EFWG_RS14420

66. anteisopentadecanoyl-phosphatidate cytidylyltransferase, EC 2.7.7.41
   CTP + H+ + 1,2-dianteisopentadecanoyl-sn-glycerol 3-phosphate (12-methyl-tetradecanoyl, anteiso-C15) → CDP-1,2-dianteisopentadecanoylglycerol (12-methyl-tetradecanoyl, anteiso-C15) + Diphosphate  (cytosol)
   Genes: WP_002308898.1 or EFWG_RS07795

67. anteisopentadecanoyl-CDPdiacylglycerolsn-glycerol-3-phosphate 3-phosphatidyltransferase, EC 2.7.8.5
   CDP-1,2-dianteisopentadecanoylglycerol (12-methyl-tetradecanoyl, anteiso-C15) + Glycerol 3-phosphate → CMP + H+ + Phosphatidylglycerophosphate (12-methyl-tetradecanoyl, anteiso-C15)  (cytosol)
   Genes: WP_002293081.1 or EFWG_RS16055 or EFWG_RS16710

68. anteisopentadecanoyl-Phosphatidylglycerophosphate phosphohydrolase, EC 3.1.3.27
   H2O + Phosphatidylglycerophosphate (12-methyl-tetradecanoyl, anteiso-C15) → Phosphatidylglycerol (12-methyl-tetradecanoyl, anteiso-C15) + phosphate  (cytosol)
   Genes: WP_002290997.1

69. anteisoheptadecanoyl-glycerol-3-phosphate O-acyltransferase, EC 2.3.1.15
   fa12coa,Anteiso-C17:0 CoA Anteisoheptadecanoyl-CoA + Glycerol 3-phosphate → 1-anteisoheptadecanoyl-sn-glycerol 3-phosphate (14-methyl-hexadecanoyl, anteiso-C17) + CoA  (cytosol)
   Genes: WP_002290229.1 or (EFWG_RS10580 and EFWG_RS13380)

70. anteisoheptadecanoyl-1-acylglycerol-3-phosphate O-acyltransferase, EC 2.3.1.51
   1-anteisoheptadecanoyl-sn-glycerol 3-phosphate (14-methyl-hexadecanoyl, anteiso-C17) + fa12coa,Anteiso-C17:0 CoA Anteisoheptadecanoyl-CoA → CoA + 1,2-dianteisoheptadecanoyl-sn-glycerol 3-phosphate (14-methyl-hexadecanoyl, anteiso-C17)  (cytosol)
   Genes: WP_002309961.1 or EFWG_RS14420

71. anteisoheptadecanoyl-phosphatidate cytidylyltransferase, EC 2.7.7.41
   CTP + H+ + 1,2-dianteisoheptadecanoyl-sn-glycerol 3-phosphate (14-methyl-hexadecanoyl, anteiso-C17) → CDP-1,2-dianteisoheptadecanoylglycerol (14-methyl-hexadecanoyl, anteiso-C17) + Diphosphate  (cytosol)
   Genes: WP_002308898.1 or EFWG_RS07795

72. anteisoheptadecanoyl-CDPdiacylglycerolsn-glycerol-3-phosphate 3-phosphatidyltransferase, EC 2.7.8.5
   CDP-1,2-dianteisoheptadecanoylglycerol (14-methyl-hexadecanoyl, anteiso-C17) + Glycerol 3-phosphate → CMP + H+ + Phosphatidylglycerophosphate (14-methyl-hexadecanoyl, anteiso-C17)  (cytosol)
   Genes: EFWG_RS16710 or EFWG_RS16055 or WP_002293081.1

73. anteisoheptadecanoyl-Phosphatidylglycerophosphate phosphohydrolase, EC 3.1.3.27
   H2O + Phosphatidylglycerophosphate (14-methyl-hexadecanoyl, anteiso-C17) → Phosphatidylglycerol (14-methyl-hexadecanoyl, anteiso-C17) + phosphate  (cytosol)
   Genes: WP_002290997.1

74. anteisoheptadecanoyl-CDPdiacylglycerol-serine O-phosphatidyltransferase, EC 2.7.8.8
   CDP-1,2-dianteisoheptadecanoylglycerol (14-methyl-hexadecanoyl, anteiso-C17) + L-serine → CMP + H+ + Phosphatidylserine (14-methyl-hexadecanoyl, anteiso-C17)  (cytosol)

75. anteisoheptadecanoyl-phosphatidylserine decarboxylase, EC 4.1.1.65
   H+ + Phosphatidylserine (14-methyl-hexadecanoyl, anteiso-C17) → CO2 + Phosphatidylethanolamine (14-methyl-hexadecanoyl, anteiso-C17)  (cytosol)

76. anteisoheptadecanoyl-phosphatidic acid phosphatase, EC 3.1.3.4
   H2O + 1,2-dianteisoheptadecanoyl-sn-glycerol 3-phosphate (14-methyl-hexadecanoyl, anteiso-C17) → 1,2-Dianteisoheptadecanoyl-sn-glycerol + phosphate  (cytosol)

77. anteisoheptadecanoyl-UDP-glucosyltransferase (monoglucosyl)
   1,2-Dianteisoheptadecanoyl-sn-glycerol + UDPglucose ⇌ H+ + Monoglucosyl-1,2 dianteisoheptadecanoylglycerol + UDP  (cytosol)

78. anteisoheptadecanoyl-UDP-glucosyltransferase (diglucosyl)
   Monoglucosyl-1,2 dianteisoheptadecanoylglycerol + UDPglucose ⇌ Diglucosyl-1,2 dianteisoheptadecanoylglycerol + H+ + UDP  (cytosol)

79. anteisoheptadecanoyl-Diacylglycerol kinase, EC 2.7.1.107
   1,2-Dianteisoheptadecanoyl-sn-glycerol + ATP → ADP + H+ + 1,2-dianteisoheptadecanoyl-sn-glycerol 3-phosphate (14-methyl-hexadecanoyl, anteiso-C17)  (cytosol)
   Genes: EFWG_RS06895 or WP_025477203.1 or WP_002309692.1 or WP_002314883.1 or WP_002315665.1 or WP_002292050.1

80. isotetradecanoyl-glycerol-3-phosphate O-acyltransferase, EC 2.3.1.15
   Glycerol 3-phosphate + H+ + fa1coa,Iso-C14:0 CoA Isotetradecanoyl-CoA → 1-isotetradecanoyl-sn-glycerol 3-phosphate (12-methyl-tridecanoyl, iso-C14) + CoA  (cytosol)
   Genes: WP_002290229.1 or (EFWG_RS10580 and EFWG_RS13380)

81. isotetradecanoyl-1-acylglycerol-3-phosphate O-acyltransferase, EC 2.3.1.51
   1-isotetradecanoyl-sn-glycerol 3-phosphate (12-methyl-tridecanoyl, iso-C14) + fa1coa,Iso-C14:0 CoA Isotetradecanoyl-CoA → CoA + H+ + 1,2-diisotetradecanoyl-sn-glycerol 3-phosphate (12-methyl-tridecanoyl, iso-C14)  (cytosol)
   Genes: WP_002309961.1 or EFWG_RS14420

82. isotetradecanoyl-phosphatidate cytidylyltransferase, EC 2.7.7.41
   CTP + H+ + 1,2-diisotetradecanoyl-sn-glycerol 3-phosphate (12-methyl-tridecanoyl, iso-C14) → CDP-1,2-diisotetradecanoylglycerol (12-methyl-tridecanoyl, iso-C14) + Diphosphate  (cytosol)
   Genes: WP_002308898.1 or EFWG_RS07795

83. isotetradecanoyl-CDPdiacylglycerolsn-glycerol-3-phosphate 3-phosphatidyltransferase, EC 2.7.8.5
   CDP-1,2-diisotetradecanoylglycerol (12-methyl-tridecanoyl, iso-C14) + Glycerol 3-phosphate → CMP + H+ + Phosphatidylglycerophosphate (12-methyltridecanoyl, iso-C14)  (cytosol)
   Genes: WP_002293081.1 or EFWG_RS16055 or EFWG_RS16710

84. isotetradecanoyl-Phosphatidylglycerophosphate phosphohydrolase, EC 3.1.3.27
   H2O + Phosphatidylglycerophosphate (12-methyltridecanoyl, iso-C14) → Phosphatidylglycerol (12-methyltridecanoyl, iso-C14) + phosphate  (cytosol)
   Genes: WP_002290997.1

85. isopentadecanoyl-glycerol-3-phosphate O-acyltransferase, EC 2.3.1.15
   Glycerol 3-phosphate + H+ + fa3coa,Iso-C15:0 CoA Isopentadecanoyl-CoA → 1-isopentadecanoyl-sn-glycerol 3-phosphate (13-methyl-tetradecanoyl, iso-C15) + CoA  (cytosol)
   Genes: WP_002290229.1 or (EFWG_RS10580 and EFWG_RS13380)

86. isopentadecanoyl-1-acylglycerol-3-phosphate O-acyltransferase, EC 2.3.1.51
   1-isopentadecanoyl-sn-glycerol 3-phosphate (13-methyl-tetradecanoyl, iso-C15) + fa3coa,Iso-C15:0 CoA Isopentadecanoyl-CoA → CoA + H+ + 1,2-diisopentadecanoyl-sn-glycerol 3-phosphate (13-methyl-tetradecanoyl, iso-C15)  (cytosol)
   Genes: EFWG_RS14420 or WP_002309961.1

87. isopentadecanoyl-phosphatidate cytidylyltransferase, EC 2.7.7.41
   CTP + H+ + 1,2-diisopentadecanoyl-sn-glycerol 3-phosphate (13-methyl-tetradecanoyl, iso-C15) → CDP-1,2-diisopentadecanoylglycerol (13-methyl-tetradecanoyl, iso-C15) + Diphosphate  (cytosol)
   Genes: EFWG_RS07795 or WP_002308898.1

88. isopentadecanoyl-CDPdiacylglycerolsn-glycerol-3-phosphate 3-phosphatidyltransferase, EC 2.7.8.5
   CDP-1,2-diisopentadecanoylglycerol (13-methyl-tetradecanoyl, iso-C15) + Glycerol 3-phosphate → CMP + H+ + Phosphatidylglycerophosphate (13-methyltetradecanoyl, iso-C15)  (cytosol)
   Genes: EFWG_RS16710 or EFWG_RS16055 or WP_002293081.1

89. isopentadecanoyl-Phosphatidylglycerophosphate phosphohydrolase, EC 3.1.3.27
   H2O + Phosphatidylglycerophosphate (13-methyltetradecanoyl, iso-C15) → Phosphatidylglycerol (13-methyltetradecanoyl, iso-C15) + phosphate  (cytosol)
   Genes: WP_002290997.1

90. isohexadecanoyl-glycerol-3-phosphate O-acyltransferase, EC 2.3.1.15
   Glycerol 3-phosphate + H+ + fa6coa,Iso-C16:0 CoA Isohexadecanoyl-CoA → 1-isohexadecanoyl-sn-glycerol 3-phosphate (14-methyl-pentadecanoyl, iso-C16) + CoA  (cytosol)
   Genes: WP_002290229.1 or (EFWG_RS13380 and EFWG_RS10580)

91. isohexadecanoyl-1-acylglycerol-3-phosphate O-acyltransferase, EC 2.3.1.51
   1-isohexadecanoyl-sn-glycerol 3-phosphate (14-methyl-pentadecanoyl, iso-C16) + fa6coa,Iso-C16:0 CoA Isohexadecanoyl-CoA → CoA + H+ + 1,2-diisohexadecanoyl-sn-glycerol 3-phosphate (14-methyl-pentadecanoyl, iso-C16)  (cytosol)
   Genes: WP_002309961.1 or EFWG_RS14420

92. isohexadecanoyl-phosphatidate cytidylyltransferase, EC 2.7.7.41
   CTP + H+ + 1,2-diisohexadecanoyl-sn-glycerol 3-phosphate (14-methyl-pentadecanoyl, iso-C16) → CDP-1,2-diisohexadecanoylglycerol (14-methyl-pentadecanoyl, iso-C16) + Diphosphate  (cytosol)
   Genes: EFWG_RS07795 or WP_002308898.1

93. isohexadecanoyl-CDPdiacylglycerolsn-glycerol-3-phosphate 3-phosphatidyltransferase, EC 2.7.8.5
   CDP-1,2-diisohexadecanoylglycerol (14-methyl-pentadecanoyl, iso-C16) + Glycerol 3-phosphate → CMP + H+ + Phosphatidylglycerophosphate (14-methylpentadecanoyl, iso-C16)  (cytosol)
   Genes: EFWG_RS16055 or WP_002293081.1 or EFWG_RS16710

94. isohexadecanoyl-Phosphatidylglycerophosphate phosphohydrolase, EC 3.1.3.27
   H2O + Phosphatidylglycerophosphate (14-methylpentadecanoyl, iso-C16) → Phosphatidylglycerol (14-methylpentadecanoyl, iso-C16) + phosphate  (cytosol)
   Genes: WP_002290997.1

95. isoheptadecanoyl-glycerol-3-phosphate O-acyltransferase, EC 2.3.1.15
   Glycerol 3-phosphate + fa11coa, Iso-C17:0 CoA Isoheptadecanoyl-CoA → 1-isoheptadecanoyl-sn-glycerol 3-phosphate (15-methyl-hexadecanoyl, iso-C17) + CoA  (cytosol)
   Genes: WP_002290229.1 or (EFWG_RS10580 and EFWG_RS13380)

96. isoheptadecanoyl-1-acylglycerol-3-phosphate O-acyltransferase, EC 2.3.1.51
   1-isoheptadecanoyl-sn-glycerol 3-phosphate (15-methyl-hexadecanoyl, iso-C17) + fa11coa, Iso-C17:0 CoA Isoheptadecanoyl-CoA → CoA + 1,2-diisoheptadecanoyl-sn-glycerol 3-phosphate (15-methyl-hexadecanoyl, iso-C17)  (cytosol)
   Genes: EFWG_RS14420 or WP_002309961.1

97. isoheptadecanoyl-phosphatidate cytidylyltransferase, EC 2.7.7.41
   CTP + H+ + 1,2-diisoheptadecanoyl-sn-glycerol 3-phosphate (15-methyl-hexadecanoyl, iso-C17) → CDP-1,2-diisoheptadecanoylglycerol (15-methyl-hexadecanoyl, iso-C17) + Diphosphate  (cytosol)
   Genes: EFWG_RS07795 or WP_002308898.1

98. isoheptadecanoyl-CDPdiacylglycerolsn-glycerol-3-phosphate 3-phosphatidyltransferase, EC 2.7.8.5
   CDP-1,2-diisoheptadecanoylglycerol (15-methyl-hexadecanoyl, iso-C17) + Glycerol 3-phosphate → CMP + H+ + Phosphatidylglycerophosphate (15-methyl-hexadecanoyl, iso-C17)  (cytosol)
   Genes: EFWG_RS16055 or WP_002293081.1 or EFWG_RS16710

99. isoheptadecanoyl-Phosphatidylglycerophosphate phosphohydrolase, EC 3.1.3.27
   H2O + Phosphatidylglycerophosphate (15-methyl-hexadecanoyl, iso-C17) → Phosphatidylglycerol (15-methyl-hexadecanoyl, iso-C17) + phosphate  (cytosol)
   Genes: WP_002290997.1

100. isoheptadecanoyl-CDPdiacylglycerol-serine O-phosphatidyltransferase, EC 2.7.8.8
   CDP-1,2-diisoheptadecanoylglycerol (15-methyl-hexadecanoyl, iso-C17) + L-serine → CMP + H+ + Phosphatidylserine (15-methyl-hexadecanoyl, iso-C17)  (cytosol)

101. isoheptadecanoyl-phosphatidylserine decarboxylase, EC 4.1.1.65
   H+ + Phosphatidylserine (15-methyl-hexadecanoyl, iso-C17) → CO2 + Phosphatidylethanolamine (15-methyl-hexadecanoyl, iso-C17)  (cytosol)

102. isoheptadecanoyl-phosphatidic acid phosphatase, EC 3.1.3.4
   H2O + 1,2-diisoheptadecanoyl-sn-glycerol 3-phosphate (15-methyl-hexadecanoyl, iso-C17) → 1,2-Diisoheptadecanoyl-sn-glycerol + phosphate  (cytosol)

103. isoheptadecanoyl-Diacylglycerol kinase, EC 2.7.1.107
   1,2-Diisoheptadecanoyl-sn-glycerol + ATP → ADP + H+ + 1,2-diisoheptadecanoyl-sn-glycerol 3-phosphate (15-methyl-hexadecanoyl, iso-C17)  (cytosol)
   Genes: WP_002315665.1 or WP_002292050.1 or EFWG_RS06895 or WP_002314883.1 or WP_002309692.1 or WP_025477203.1

104. glycerol-3-phosphate cytidylyltransferase, EC 2.7.7.39
   CTP + Glycerol 3-phosphate + H+ → CDPglycerol + Diphosphate  (cytosol)
   Genes: EFWG_RS11670 or tagD [WP_002315323.1]

105. Glycerol-3-Phosphate Dehydrogenase (NAD), EC 1.1.1.94
   Glycerol 3-phosphate + NAD+ ⇌ Dihydroxyacetone phosphate + H+ + NADH  (cytosol)
   Genes: (EFWG_RS06715 or EFWG_RS15350) or (EFWG_RS15350 or EFWG_RS06715)

106. Alkaline Phosphatase, EC 3.1.3.1
   Dihydroxyacetone phosphate + H2O → glycerone + phosphate  (cytosol)
   Genes: WP_025477204.1 or WP_002314773.1

107. glycerol-3-phosphate dehydrogenase (NADP), EC 1.1.1.94
   Glycerol 3-phosphate + NADP+ → Dihydroxyacetone phosphate + H+ + NADPH  (cytosol)
   Genes: (EFWG_RS06715 or EFWG_RS15350) or (EFWG_RS15350 or EFWG_RS06715)

108. glycerol-3-phosphate dehydrogenase (ubiquinone-8), EC 1.1.99.5
   Glycerol 3-phosphate + Ubiquinone-8 → Dihydroxyacetone phosphate + Ubiquinol-8  (cytosol)
   Genes: WP_002308606.1 or WP_002291040.1

109. glycerol 3 phosphate dehydrogenase FAD, EC 1.1.5.3
   FAD + Glycerol 3-phosphate → Dihydroxyacetone phosphate + FADH2  (cytosol)
   Genes: WP_002291040.1 or WP_002308606.1

110. glycerol 3 phosphate oxidase, EC 1.1.3.21
   Glycerol 3-phosphate + O2 → Dihydroxyacetone phosphate + Hydrogen peroxide  (cytosol)
   Genes: EFWG_RS16725 or WP_002315971.1

111. Glycerophosphodiester glycerophosphohydrolase
   Glycerophosphodiester + H2O ⇌ Glycerol 3-phosphate + H+ + alcohol  (cytosol)
   Genes: WP_002314949.1 or WP_002315449.1

112. N-Acyl-L-amino-acid amidohydrolase
   N-Acyl-L-amino acid + H2O ⇌ R total + H+ + L-2-Amino acid  (cytosol)
   Genes: WP_002314669.1

113. apolipoprotein N acyl transferase, EC 2.3.1.-
   Acetyl-CoA + H2O + 2,3,4,5-Tetrahydrodipicolinate ⇌ N Acetyl L 2 amino 6 oxopimelate + CoA  (cytosol)
   Genes: 565663.4.16.peg

114. CTP:D-fructose-6-phosphate 1-phosphotransferase
   CTP + D-Fructose 6-phosphate ⇌ CDP + D-Fructose 1,6-bisphosphate + H+  (cytosol)
   Genes: EFWG_RS05745 or EFWG_RS16325 or EFWG_RS14095

115. diacylglycerol kinase (n-C12:0), EC 2.7.1.107
   1,2-Diacyl-sn-glycerol (didodecanoyl, n-C12:0) + ATP → ADP + H+ + 1,2-didodecanoyl-sn-glycerol 3-phosphate  (cytosol)
   Genes: WP_002292050.1 or WP_002315665.1 or WP_002309692.1 or WP_002314883.1 or WP_025477203.1 or EFWG_RS06895

116. diacylglycerol kinase (n-C14:0), EC 2.7.1.107
   1,2-Diacyl-sn-glycerol (ditetradecanoyl, n-C14:0) + ATP → ADP + H+ + 1,2-ditetradecanoyl-sn-glycerol 3-phosphate  (cytosol)
   Genes: WP_002292050.1 or WP_002315665.1 or WP_025477203.1 or WP_002309692.1 or WP_002314883.1 or EFWG_RS06895

117. diacylglycerol kinase (n-C14:1), EC 2.7.1.107
   1,2-Diacyl-sn-glycerol (ditetradec-7-enoyl, n-C14:1) + ATP → ADP + H+ + 1,2-ditetradec-7-enoyl-sn-glycerol 3-phosphate  (cytosol)
   Genes: WP_002309692.1 or WP_002314883.1 or WP_025477203.1 or EFWG_RS06895 or WP_002292050.1 or WP_002315665.1

118. diacylglycerol kinase (n-C16:0), EC 2.7.1.107
   1,2-Diacyl-sn-glycerol (dihexadecanoyl, n-C16:0) + ATP → ADP + H+ + 1,2-dihexadecanoyl-sn-glycerol 3-phosphate  (cytosol)
   Genes: WP_002315665.1 or WP_002292050.1 or EFWG_RS06895 or WP_002314883.1 or WP_002309692.1 or WP_025477203.1

119. diacylglycerol kinase (n-C16:1), EC 2.7.1.107
   1,2-Diacyl-sn-glycerol (dihexadec-9-enoyl, n-C16:1) + ATP → ADP + H+ + 1,2-dihexadec-9-enoyl-sn-glycerol 3-phosphate  (cytosol)
   Genes: WP_002292050.1 or WP_002315665.1 or WP_025477203.1 or WP_002314883.1 or WP_002309692.1 or EFWG_RS06895

120. diacylglycerol kinase (n-C18:0), EC 2.7.1.107
   1,2-Diacyl-sn-glycerol (dioctadecanoyl, n-C18:0) + ATP → ADP + H+ + 1,2-dioctadecanoyl-sn-glycerol 3-phosphate  (cytosol)
   Genes: EFWG_RS06895 or WP_002309692.1 or WP_002314883.1 or WP_025477203.1 or WP_002315665.1 or WP_002292050.1

121. diacylglycerol kinase (n-C18:1), EC 2.7.1.107
   1,2-Diacyl-sn-glycerol (dioctadec-11-enoyl, n-C18:1) + ATP → ADP + H+ + 1,2-dioctadec-11-enoyl-sn-glycerol 3-phosphate  (cytosol)
   Genes: EFWG_RS06895 or WP_025477203.1 or WP_002309692.1 or WP_002314883.1 or WP_002315665.1 or WP_002292050.1

122. Ethanolamine-Phosphate Cytidylyltransferase, EC 2.7.7.14
   (2-Aminoethyl)phosphonate + CTP + H+ → CMP-2-aminoethylphosphonate + Diphosphate  (cytosol)
   Genes: EFWG_RS11365

123. Glycerol 1,2-cyclic phosphate 2-glycerophosphohydrolase
   Glycerol 1,2-cyclic phosphate + H2O ⇌ DL-Glyceryl 1-phosphate  (cytosol)
   Genes: WP_002315449.1 or WP_002314949.1

124. Glycerophosphodiester Phosphodiesterase (Glycerophosphocholine), EC 3.1.4.2, 3.1.4.46
   sn-Glycero-3-phosphocholine + H2O → Choline + Glycerol 3-phosphate + H+  (cytosol)
   Genes: (EFWG_RS07565 or WP_002313630.1 or EFWG_RS08810 or EFWG_RS12650) or (WP_002315449.1 or WP_002314949.1)

125. Choline dehydrogenase (NADP)
   Choline + NADP+ ⇌ betaine aldehyde + H+ + NADPH  (cytosol)
   Genes: WP_002315569.1 or EFWG_RS13985 or EFWG_RS15140

126. Choline Kinase, EC 2.7.1.32
   ATP + Choline → ADP + choline phosphate(1-) + H+  (cytosol)
   Genes: EFWG_RS14090 or WP_002315604.1

127. Glycerophosphodiester phosphodiesterase (Glycerophosphoethanolamine), EC 3.1.4.46
   sn-Glycero-3-phosphoethanolamine + H2O → Ethanolamine + Glycerol 3-phosphate + H+  (cytosol)
   Genes: (EFWG_RS07565 or WP_002313630.1 or EFWG_RS08810 or EFWG_RS12650) or (WP_002315449.1 or WP_002314949.1)

128. Glycerophosphodiester phosphodiesterase (Glycerophosphoglycerol), EC 3.1.4.46
   Glycerophosphoglycerol + H2O → Glycerol 3-phosphate + Glycerol + H+  (cytosol)
   Genes: EFWG_RS08810 or EFWG_RS12650 or EFWG_RS07565 or WP_002313630.1

129. anteisopentadecanoyl-Diacylglycerol kinase, EC 2.7.1.107
   1,2-Dianteisopentadecanoyl-sn-glycerol + ATP → ADP + H+ + 1,2-dianteisopentadecanoyl-sn-glycerol 3-phosphate (12-methyl-tetradecanoyl, anteiso-C15)  (cytosol)
   Genes: EFWG_RS06895 or WP_002314883.1 or WP_002309692.1 or WP_025477203.1 or WP_002315665.1 or WP_002292050.1

130. isohexadecanoyl-Diacylglycerol kinase, EC 2.7.1.107
   1,2-Diisohexadecanoyl-sn-glycerol + ATP → ADP + H+ + 1,2-diisohexadecanoyl-sn-glycerol 3-phosphate (14-methyl-pentadecanoyl, iso-C16)  (cytosol)
   Genes: WP_002292050.1 or WP_002315665.1 or WP_025477203.1 or WP_002309692.1 or WP_002314883.1 or EFWG_RS06895

131. isopentadecanoyl-Diacylglycerol kinase, EC 2.7.1.107
   1,2-Diisopentadecanoyl-sn-glycerol + ATP → ADP + H+ + 1,2-diisopentadecanoyl-sn-glycerol 3-phosphate (13-methyl-tetradecanoyl, iso-C15)  (cytosol)
   Genes: EFWG_RS06895 or WP_025477203.1 or WP_002309692.1 or WP_002314883.1 or WP_002315665.1 or WP_002292050.1

132. isotetradecanoyl-Diacylglycerol kinase, EC 2.7.1.107
   1,2-Diisotetradecanoyl-sn-glycerol + ATP → ADP + H+ + 1,2-diisotetradecanoyl-sn-glycerol 3-phosphate (12-methyl-tridecanoyl, iso-C14)  (cytosol)
   Genes: WP_002292050.1 or WP_002315665.1 or WP_025477203.1 or WP_002314883.1 or WP_002309692.1 or EFWG_RS06895

133. Lysolecithin 2,3-acylmutase
   2-Acyl-Sn-Glycero-3-Phosphocholine ⇌ lysophosphatidylcholine  (cytosol)
   Genes: WP_002292085.1 or EFWG_RS08035

134. Phosphoethanolamine Cytidyltransferase, EC 2.7.7.14
   CTP + O-phosphonatoethanaminium(1-) + H+ → CDP-ethanolamine(1-) + Diphosphate  (cytosol)
   Genes: EFWG_RS11365

135. Alkyl Acylglycerol Phosphoethanolamine Transferase
   1-alkyl 2-acylglycerol + CDP-ethanolamine(1-) + H+ → 1-alkyl 2-acylglycerol 3-phosphoethanolamine + CMP + H2O  (cytosol)
   Genes: WP_002291862.1 or EFWG_RS12230

Subsystem: Glycerophospholipid metabolism